Sulfur metabolism in Sphingobacterium sp. (strain 21)
Subsystem of Path2Models BMID000000141825, a genome-scale metabolic model of Sphingobacterium sp. (strain 21). It holds 11 reactions and 18 genes.
The model assigns no subsystems; reactions are grouped by the KEGG pathway of their KEGG reaction, so a group may be only a fragment of its pathway. Arrows are two-way because the pipeline did not curate directions.

1. O3-acetyl-L-serine:hydrogen-sulfide 2-amino-2-carboxyethyltransferase (MNXR30965_i), EC 2.5.1.47, 2.5.1.49, 2.5.1.65, 4.2.99.8
   acetate + L-cysteine zwitterion <-> O-acetyl-L-serine zwitterion + hydrogen sulfide  (intracellular)
   Genes: Sph21_4127 or Sph21_4638 or MetaCyc_GH04_2968_MONOMER or MetaCyc_GH04_3428_MONOMER or MetaCyc_GH04_4181_MONOMER or MetaCyc_GH04_4695_MONOMER

2. acetyl-CoA:L-serine O-acetyltransferase (MNXR4808_i), EC 2.3.1.30
   CoA + O-acetyl-L-serine zwitterion <-> acetyl-CoA(4-) + L-serine  (intracellular)
   Genes: Sph21_2030 or Sph21_4128 or MetaCyc_GH04_4182_MONOMER

3. O4-succinyl-L-homoserine:hydrogen sulfide S-(3-amino-3-carboxypropyl)transferase (MNXR32404_i), EC 2.5.1.-, 2.5.1.48, 4.2.99.9
   O-succinyl-L-homoserinate(1-) + hydrogen sulfide <-> homocysteine zwitterion + succinate(2-)  (intracellular)
   Genes: Sph21_0555

4. hydrogen-sulfide:NADP+ oxidoreductase (MNXR32737_i), EC 1.8.1.2, 1.8.2.2
   3 H2O + 3 NADP(+) + hydrogen sulfide <-> 3 H(+) + 3 NADPH + HSO(3)(-)  (intracellular)
   Genes: Sph21_3190 or MetaCyc_GH04_3235_MONOMER

5. adenosine 3',5'-bisphosphate,sulfite:oxidized-thioredoxin oxidoreductase (3'-phosphoadenosine-5'-phosphosulfate -forming) (MNXR4102_i), EC 1.8.4.8
   H(+) + thioredoxin disulfide + adenosine 3',5'-bisphosphate + HSO(3)(-) <-> thioredoxin + 3'-phosphoadenosine-5'-phosphosulfate  (intracellular)
   Genes: Sph21_3193 or MetaCyc_GH04_3238_MONOMER

6. ATP:adenylylsulfate 3'-phosphotransferase (MNXR513_i), EC 2.7.1.25
   H(+) + 3'-phosphoadenosine-5'-phosphosulfate + ADP <-> adenosine 5'-phosphosulfate + ATP  (intracellular)
   Genes: MetaCyc_GH04_3240_MONOMER

7. ATP:sulfate adenylyltransferase (MNXR4764_i), EC 2.7.7.4
   H(+) + ATP + sulfate <-> diphosphate(3-) + adenosine 5'-phosphosulfate  (intracellular)
   Genes: Sph21_3194 or Sph21_3195 or MetaCyc_GH04_3239_MONOMER or MetaCyc_GH04_3240_MONOMER

8. ADP:sulfate adenylyltransferase (MNXR4859_i), EC 2.7.7.5
   H(+) + sulfate + ADP <-> adenosine 5'-phosphosulfate + phosphate  (intracellular)
   Genes: Sph21_3194 or Sph21_3195

9. Adenylylsulfate sulfohydrolase (MNXR5457_i), EC 3.6.2.1
   H2O + adenosine 5'-phosphosulfate <-> 2 H(+) + AMP + sulfate  (intracellular)
   Genes: Sph21_3194 or Sph21_3195

10. Hydrogen-sulfide:ferredoxin oxidoreductase (MNXR56739_i), EC 1.8.7.1
   8 H(+) + 3 reduced ferredoxin + HSO(3)(-) <-> 3 oxidized ferredoxin + 3 H2O + hydrogen sulfide  (intracellular)
   Genes: Sph21_3190

11. hydrogen-sulfide:acceptor oxidoreductase (MNXR56720_i), EC 1.8.99.1
   3 H2O + hydrogen sulfide + an oxidized electron acceptor <-> 6 H(+) + AH2 + HSO(3)(-)  (intracellular)
   Genes: Sph21_3190

Genes: Sph21_3194, Sph21_3195, MetaCyc_GH04_3239_MONOMER, MetaCyc_GH04_3240_MONOMER, Sph21_0555, Sph21_4127, Sph21_4638, MetaCyc_GH04_2968_MONOMER, MetaCyc_GH04_3428_MONOMER, MetaCyc_GH04_4181_MONOMER, MetaCyc_GH04_4695_MONOMER, Sph21_2030, Sph21_4128, MetaCyc_GH04_4182_MONOMER, Sph21_3193, MetaCyc_GH04_3238_MONOMER, Sph21_3190, MetaCyc_GH04_3235_MONOMER